One subsystem of AGORA2 Acinetobacter baumannii OIFC099, a genome-scale metabolic model of Acinetobacter baumannii OIFC099, version 2.01: 182 reactions and 24 genes (part 2 of 2).

reaction | equation | compartment | EC | gene rule | PMID
isotetradecanoyl-phosphatidate cytidylyltransferase | CTP + H+ + 1,2-diisotetradecanoyl-sn-glycerol 3-phosphate (12-methyl-tridecanoyl, iso-C14) -> CDP-1,2-diisotetradecanoylglycerol (12-methyl-tridecanoyl, iso-C14) + Diphosphate | cytosol | 2.7.7.41 | ACIN5099_RS06810 | -
isotetradecanoyl-CDPdiacylglycerolsn-glycerol-3-phosphate 3-phosphatidyltransferase | CDP-1,2-diisotetradecanoylglycerol (12-methyl-tridecanoyl, iso-C14) + Glycerol 3-phosphate -> CMP + H+ + Phosphatidylglycerophosphate (12-methyltridecanoyl, iso-C14) | cytosol | 2.7.8.5 | ACIN5099_RS13555 | -
isotetradecanoyl-Phosphatidylglycerophosphate phosphohydrolase | H2O + Phosphatidylglycerophosphate (12-methyltridecanoyl, iso-C14) -> Phosphatidylglycerol (12-methyltridecanoyl, iso-C14) + phosphate | cytosol | 3.1.3.27 | ACIN5099_RS0104060 | -
isotetradecanoyl-CDPdiacylglycerol-serine O-phosphatidyltransferase | CDP-1,2-diisotetradecanoylglycerol (12-methyl-tridecanoyl, iso-C14) + L-serine -> CMP + H+ + Phosphatidylserine (12-methyl-tridecanoyl, iso-C14) | cytosol | 2.7.8.8 | ACIN5099_RS15160 | -
isotetradecanoyl-phosphatidylserine decarboxylase | H+ + Phosphatidylserine (12-methyl-tridecanoyl, iso-C14) -> CO2 + Phosphatidylethanolamine (12-methyl-tridecanoyl, iso-C14) | cytosol | 4.1.1.65 | ACIN5099_RS10020 | -
isopentadecanoyl-glycerol-3-phosphate O-acyltransferase | Glycerol 3-phosphate + H+ + fa3coa,Iso-C15:0 CoA Isopentadecanoyl-CoA -> 1-isopentadecanoyl-sn-glycerol 3-phosphate (13-methyl-tetradecanoyl, iso-C15) + CoA | cytosol | 2.3.1.15 | ACIN5099_RS04935 | -
isopentadecanoyl-1-acylglycerol-3-phosphate O-acyltransferase | 1-isopentadecanoyl-sn-glycerol 3-phosphate (13-methyl-tetradecanoyl, iso-C15) + fa3coa,Iso-C15:0 CoA Isopentadecanoyl-CoA -> CoA + H+ + 1,2-diisopentadecanoyl-sn-glycerol 3-phosphate (13-methyl-tetradecanoyl, iso-C15) | cytosol | 2.3.1.51 | ACIN5099_RS10940 or ACIN5099_RS22200 | -
isopentadecanoyl-phosphatidate cytidylyltransferase | CTP + H+ + 1,2-diisopentadecanoyl-sn-glycerol 3-phosphate (13-methyl-tetradecanoyl, iso-C15) -> CDP-1,2-diisopentadecanoylglycerol (13-methyl-tetradecanoyl, iso-C15) + Diphosphate | cytosol | 2.7.7.41 | ACIN5099_RS06810 | -
isopentadecanoyl-CDPdiacylglycerolsn-glycerol-3-phosphate 3-phosphatidyltransferase | CDP-1,2-diisopentadecanoylglycerol (13-methyl-tetradecanoyl, iso-C15) + Glycerol 3-phosphate -> CMP + H+ + Phosphatidylglycerophosphate (13-methyltetradecanoyl, iso-C15) | cytosol | 2.7.8.5 | ACIN5099_RS13555 | -
isopentadecanoyl-Phosphatidylglycerophosphate phosphohydrolase | H2O + Phosphatidylglycerophosphate (13-methyltetradecanoyl, iso-C15) -> Phosphatidylglycerol (13-methyltetradecanoyl, iso-C15) + phosphate | cytosol | 3.1.3.27 | ACIN5099_RS0104060 | -
isopentadecanoyl-CDPdiacylglycerol-serine O-phosphatidyltransferase | CDP-1,2-diisopentadecanoylglycerol (13-methyl-tetradecanoyl, iso-C15) + L-serine -> CMP + H+ + Phosphatidylserine (13-methyl-tetradecanoyl, iso-C15) | cytosol | 2.7.8.8 | ACIN5099_RS15160 | -
isopentadecanoyl-phosphatidylserine decarboxylase | H+ + Phosphatidylserine (13-methyl-tetradecanoyl, iso-C15) -> CO2 + Phosphatidylethanolamine (13-methyl-tetradecanoyl, iso-C15) | cytosol | 4.1.1.65 | ACIN5099_RS10020 | -
isohexadecanoyl-glycerol-3-phosphate O-acyltransferase | Glycerol 3-phosphate + H+ + fa6coa,Iso-C16:0 CoA Isohexadecanoyl-CoA -> 1-isohexadecanoyl-sn-glycerol 3-phosphate (14-methyl-pentadecanoyl, iso-C16) + CoA | cytosol | 2.3.1.15 | ACIN5099_RS04935 | -
isohexadecanoyl-1-acylglycerol-3-phosphate O-acyltransferase | 1-isohexadecanoyl-sn-glycerol 3-phosphate (14-methyl-pentadecanoyl, iso-C16) + fa6coa,Iso-C16:0 CoA Isohexadecanoyl-CoA -> CoA + H+ + 1,2-diisohexadecanoyl-sn-glycerol 3-phosphate (14-methyl-pentadecanoyl, iso-C16) | cytosol | 2.3.1.51 | ACIN5099_RS22200 or ACIN5099_RS10940 | -
isohexadecanoyl-phosphatidate cytidylyltransferase | CTP + H+ + 1,2-diisohexadecanoyl-sn-glycerol 3-phosphate (14-methyl-pentadecanoyl, iso-C16) -> CDP-1,2-diisohexadecanoylglycerol (14-methyl-pentadecanoyl, iso-C16) + Diphosphate | cytosol | 2.7.7.41 | ACIN5099_RS06810 | -
isohexadecanoyl-CDPdiacylglycerolsn-glycerol-3-phosphate 3-phosphatidyltransferase | CDP-1,2-diisohexadecanoylglycerol (14-methyl-pentadecanoyl, iso-C16) + Glycerol 3-phosphate -> CMP + H+ + Phosphatidylglycerophosphate (14-methylpentadecanoyl, iso-C16) | cytosol | 2.7.8.5 | ACIN5099_RS13555 | -
isohexadecanoyl-Phosphatidylglycerophosphate phosphohydrolase | H2O + Phosphatidylglycerophosphate (14-methylpentadecanoyl, iso-C16) -> Phosphatidylglycerol (14-methylpentadecanoyl, iso-C16) + phosphate | cytosol | 3.1.3.27 | ACIN5099_RS0104060 | -
isohexadecanoyl-CDPdiacylglycerol-serine O-phosphatidyltransferase | CDP-1,2-diisohexadecanoylglycerol (14-methyl-pentadecanoyl, iso-C16) + L-serine -> CMP + H+ + Phosphatidylserine (14-methyl-pentadecanoyl, iso-C16) | cytosol | 2.7.8.8 | ACIN5099_RS15160 | -
isohexadecanoyl-phosphatidylserine decarboxylase | H+ + Phosphatidylserine (14-methyl-pentadecanoyl, iso-C16) -> CO2 + Phosphatidylethanolamine (14-methyl-pentadecanoyl, iso-C16) | cytosol | 4.1.1.65 | ACIN5099_RS10020 | -
isoheptadecanoyl-glycerol-3-phosphate O-acyltransferase | Glycerol 3-phosphate + fa11coa, Iso-C17:0 CoA Isoheptadecanoyl-CoA -> 1-isoheptadecanoyl-sn-glycerol 3-phosphate (15-methyl-hexadecanoyl, iso-C17) + CoA | cytosol | 2.3.1.15 | ACIN5099_RS04935 | -
isoheptadecanoyl-1-acylglycerol-3-phosphate O-acyltransferase | 1-isoheptadecanoyl-sn-glycerol 3-phosphate (15-methyl-hexadecanoyl, iso-C17) + fa11coa, Iso-C17:0 CoA Isoheptadecanoyl-CoA -> CoA + 1,2-diisoheptadecanoyl-sn-glycerol 3-phosphate (15-methyl-hexadecanoyl, iso-C17) | cytosol | 2.3.1.51 | ACIN5099_RS22200 or ACIN5099_RS10940 | -
isoheptadecanoyl-phosphatidate cytidylyltransferase | CTP + H+ + 1,2-diisoheptadecanoyl-sn-glycerol 3-phosphate (15-methyl-hexadecanoyl, iso-C17) -> CDP-1,2-diisoheptadecanoylglycerol (15-methyl-hexadecanoyl, iso-C17) + Diphosphate | cytosol | 2.7.7.41 | ACIN5099_RS06810 | -
isoheptadecanoyl-CDPdiacylglycerolsn-glycerol-3-phosphate 3-phosphatidyltransferase | CDP-1,2-diisoheptadecanoylglycerol (15-methyl-hexadecanoyl, iso-C17) + Glycerol 3-phosphate -> CMP + H+ + Phosphatidylglycerophosphate (15-methyl-hexadecanoyl, iso-C17) | cytosol | 2.7.8.5 | ACIN5099_RS13555 | -
isoheptadecanoyl-Phosphatidylglycerophosphate phosphohydrolase | H2O + Phosphatidylglycerophosphate (15-methyl-hexadecanoyl, iso-C17) -> Phosphatidylglycerol (15-methyl-hexadecanoyl, iso-C17) + phosphate | cytosol | 3.1.3.27 | ACIN5099_RS0104060 | -
isoheptadecanoyl-CDPdiacylglycerol-serine O-phosphatidyltransferase | CDP-1,2-diisoheptadecanoylglycerol (15-methyl-hexadecanoyl, iso-C17) + L-serine -> CMP + H+ + Phosphatidylserine (15-methyl-hexadecanoyl, iso-C17) | cytosol | 2.7.8.8 | ACIN5099_RS15160 | -
isoheptadecanoyl-phosphatidylserine decarboxylase | H+ + Phosphatidylserine (15-methyl-hexadecanoyl, iso-C17) -> CO2 + Phosphatidylethanolamine (15-methyl-hexadecanoyl, iso-C17) | cytosol | 4.1.1.65 | ACIN5099_RS10020 | -
Glycerol-3-Phosphate Dehydrogenase (NAD) | Glycerol 3-phosphate + NAD+ <-> Dihydroxyacetone phosphate + H+ + NADH | cytosol | 1.1.1.94 | ACIN5099_RS16925 | -
Alkaline Phosphatase | Dihydroxyacetone phosphate + H2O -> glycerone + phosphate | cytosol | 3.1.3.1 | ACIN5099_RS14315 | -
glycerol-3-phosphate dehydrogenase (NADP) | Glycerol 3-phosphate + NADP+ -> Dihydroxyacetone phosphate + H+ + NADPH | cytosol | 1.1.1.94 | ACIN5099_RS16925 | -
glycerol-3-phosphate dehydrogenase (ubiquinone-8) | Glycerol 3-phosphate + Ubiquinone-8 -> Dihydroxyacetone phosphate + Ubiquinol-8 | cytosol | 1.1.99.5 | ACIN5099_RS10770 | -
glycerol-3-phosphate dehydrogenase (menaquinone-8) | Glycerol 3-phosphate + Menaquinone 8 -> Dihydroxyacetone phosphate + Menaquinol 8 | cytosol | 1.1.99.5 | ACIN5099_RS10770 | -
glycerol-3-phosphate dehydrogenase (demethylmenaquinone-8) | 2-Demethylmenaquinone 8 + Glycerol 3-phosphate -> 2-Demethylmenaquinol 8 + Dihydroxyacetone phosphate | cytosol | 1.1.99.5 | ACIN5099_RS10770 | -
glycerol 3 phosphate dehydrogenase FAD irreversible | FAD + Glycerol 3-phosphate -> Dihydroxyacetone phosphate + FADH2 | cytosol | - | ACIN5099_RS10770 | -
Phosphatidylserine syntase (n-C14:0) | CDP-1,2-ditetradecanoylglycerol + L-serine -> CMP + H+ + phosphatidylserine (ditetradecanoyl, n-C14:0) | cytosol | 2.7.8.8 | ACIN5099_RS15160 | -
Phosphatidylserine decarboxylase (n-C14:0) | H+ + phosphatidylserine (ditetradecanoyl, n-C14:0) -> CO2 + phosphatidylethanolamine (ditetradecanoyl, n-C14:0) | cytosol | 4.1.1.65 | ACIN5099_RS10020 | -
6-carboxyhexanoate-CoA ligase | ATP + CoA + Pimelate -> AMP + Pimeloyl-CoA + Diphosphate | cytosol | 6.2.1.14 | - | -
diacylglycerol kinase (n-C12:0) | 1,2-Diacyl-sn-glycerol (didodecanoyl, n-C12:0) + ATP -> ADP + H+ + 1,2-didodecanoyl-sn-glycerol 3-phosphate | cytosol | 2.7.1.107 | ACIN5099_RS16820 | -
diacylglycerol kinase (n-C14:0) | 1,2-Diacyl-sn-glycerol (ditetradecanoyl, n-C14:0) + ATP -> ADP + H+ + 1,2-ditetradecanoyl-sn-glycerol 3-phosphate | cytosol | 2.7.1.107 | ACIN5099_RS16820 | -
diacylglycerol kinase (n-C14:1) | 1,2-Diacyl-sn-glycerol (ditetradec-7-enoyl, n-C14:1) + ATP -> ADP + H+ + 1,2-ditetradec-7-enoyl-sn-glycerol 3-phosphate | cytosol | 2.7.1.107 | ACIN5099_RS16820 | -
diacylglycerol kinase (n-C16:0) | 1,2-Diacyl-sn-glycerol (dihexadecanoyl, n-C16:0) + ATP -> ADP + H+ + 1,2-dihexadecanoyl-sn-glycerol 3-phosphate | cytosol | 2.7.1.107 | ACIN5099_RS16820 | -
diacylglycerol kinase (n-C16:1) | 1,2-Diacyl-sn-glycerol (dihexadec-9-enoyl, n-C16:1) + ATP -> ADP + H+ + 1,2-dihexadec-9-enoyl-sn-glycerol 3-phosphate | cytosol | 2.7.1.107 | ACIN5099_RS16820 | -
diacylglycerol kinase (n-C18:0) | 1,2-Diacyl-sn-glycerol (dioctadecanoyl, n-C18:0) + ATP -> ADP + H+ + 1,2-dioctadecanoyl-sn-glycerol 3-phosphate | cytosol | 2.7.1.107 | ACIN5099_RS16820 | -
diacylglycerol kinase (n-C18:1) | 1,2-Diacyl-sn-glycerol (dioctadec-11-enoyl, n-C18:1) + ATP -> ADP + H+ + 1,2-dioctadec-11-enoyl-sn-glycerol 3-phosphate | cytosol | 2.7.1.107 | ACIN5099_RS16820 | -
Glycerophosphodiester Phosphodiesterase (Glycerophosphocholine) | sn-Glycero-3-phosphocholine + H2O -> Choline + Glycerol 3-phosphate + H+ | cytosol | 3.1.4.2, 3.1.4.46 | ACIN5099_RS16810 or ACIN5099_RS21580 or ACIN5099_RS12230 | -
anteisoheptadecanoyl-Diacylglycerol kinase | 1,2-Dianteisoheptadecanoyl-sn-glycerol + ATP -> ADP + H+ + 1,2-dianteisoheptadecanoyl-sn-glycerol 3-phosphate (14-methyl-hexadecanoyl, anteiso-C17) | cytosol | 2.7.1.107 | ACIN5099_RS16820 | -
anteisopentadecanoyl-Diacylglycerol kinase | 1,2-Dianteisopentadecanoyl-sn-glycerol + ATP -> ADP + H+ + 1,2-dianteisopentadecanoyl-sn-glycerol 3-phosphate (12-methyl-tetradecanoyl, anteiso-C15) | cytosol | 2.7.1.107 | ACIN5099_RS16820 | -
isoheptadecanoyl-Diacylglycerol kinase | 1,2-Diisoheptadecanoyl-sn-glycerol + ATP -> ADP + H+ + 1,2-diisoheptadecanoyl-sn-glycerol 3-phosphate (15-methyl-hexadecanoyl, iso-C17) | cytosol | 2.7.1.107 | ACIN5099_RS16820 | -
isohexadecanoyl-Diacylglycerol kinase | 1,2-Diisohexadecanoyl-sn-glycerol + ATP -> ADP + H+ + 1,2-diisohexadecanoyl-sn-glycerol 3-phosphate (14-methyl-pentadecanoyl, iso-C16) | cytosol | 2.7.1.107 | ACIN5099_RS16820 | -
isopentadecanoyl-Diacylglycerol kinase | 1,2-Diisopentadecanoyl-sn-glycerol + ATP -> ADP + H+ + 1,2-diisopentadecanoyl-sn-glycerol 3-phosphate (13-methyl-tetradecanoyl, iso-C15) | cytosol | 2.7.1.107 | ACIN5099_RS16820 | -
isotetradecanoyl-Diacylglycerol kinase | 1,2-Diisotetradecanoyl-sn-glycerol + ATP -> ADP + H+ + 1,2-diisotetradecanoyl-sn-glycerol 3-phosphate (12-methyl-tridecanoyl, iso-C14) | cytosol | 2.7.1.107 | ACIN5099_RS16820 | -
Lysophospholipase L1 (2-acylglycerophosphoethanolamine, n-C12:0) | 1-Acyl-sn-glycero-3-phosphoethanolamine (n-C12:0) + H2O -> laurate + sn-Glycero-3-phosphoethanolamine + H+ | cytosol | 3.1.1.5 | ACIN5099_RS17370 or ACIN5099_RS15480 or ACIN5099_RS17165 or ACIN5099_RS06565 | -
Glycerophosphodiester phosphodiesterase (Glycerophosphoethanolamine) | sn-Glycero-3-phosphoethanolamine + H2O -> Ethanolamine + Glycerol 3-phosphate + H+ | cytosol | 3.1.4.46 | ACIN5099_RS16810 or ACIN5099_RS21580 or ACIN5099_RS12230 | -
Lysophospholipase L1 (2-acylglycerophosphoethanolamine, n-C14:0) | 1-Acyl-sn-glycero-3-phosphoethanolamine (n-C14:0) + H2O -> sn-Glycero-3-phosphoethanolamine + H+ + tetradecanoate (n-C14:0) | cytosol | 3.1.1.5 | ACIN5099_RS06565 or ACIN5099_RS17165 or ACIN5099_RS15480 or ACIN5099_RS17370 | -
Lysophospholipase L1 (2-acylglycerophosphoethanolamine, n-C14:1) | 1-Acyl-sn-glycero-3-phosphoethanolamine (n-C14:1) + H2O -> sn-Glycero-3-phosphoethanolamine + H+ + tetradecenoate (n-C14:1) | cytosol | 3.1.1.5 | ACIN5099_RS17165 or ACIN5099_RS06565 or ACIN5099_RS17370 or ACIN5099_RS15480 | -
Lysophospholipase L1 (2-acylglycerophosphoethanolamine, n-C16:0) | 1-Acyl-sn-glycero-3-phosphoethanolamine (n-C16:0) + H2O -> sn-Glycero-3-phosphoethanolamine + H+ + Hexadecanoate (n-C16:0) | cytosol | 3.1.1.5 | ACIN5099_RS15480 or ACIN5099_RS17370 or ACIN5099_RS06565 or ACIN5099_RS17165 | -
Lysophospholipase L1 (2-acylglycerophosphoethanolamine, n-C16:1) | 1-Acyl-sn-glycero-3-phosphoethanolamine (n-C16:1) + H2O -> sn-Glycero-3-phosphoethanolamine + H+ + Hexadecenoate (n-C16:1) | cytosol | 3.1.1.5 | ACIN5099_RS06565 or ACIN5099_RS17165 or ACIN5099_RS15480 or ACIN5099_RS17370 | -
Lysophospholipase L1 (2-acylglycerophosphoethanolamine, n-C18:0) | 1-Acyl-sn-glycero-3-phosphoethanolamine (n-C18:0) + H2O -> sn-Glycero-3-phosphoethanolamine + H+ + octadecanoate (n-C18:0) | cytosol | 3.1.1.5 | ACIN5099_RS17370 or ACIN5099_RS15480 or ACIN5099_RS06565 or ACIN5099_RS17165 | -
Lysophospholipase L1 (2-acylglycerophosphoethanolamine, n-C18:1) | 1-Acyl-sn-glycero-3-phosphoethanolamine (n-C18:1) + H2O -> sn-Glycero-3-phosphoethanolamine + H+ + octadecenoate (n-C18:1) | cytosol | 3.1.1.5 | ACIN5099_RS06565 or ACIN5099_RS17165 or ACIN5099_RS15480 or ACIN5099_RS17370 | -
Lysophospholipase L1 (2-acylglycerophosphoglycerol, n-C12:0) | 1-Acyl-sn-glycero-3-phosphoglycerol (n-C12:0) + H2O -> laurate + Glycerophosphoglycerol + H+ | cytosol | 3.1.1.5 | ACIN5099_RS17370 or ACIN5099_RS15480 or ACIN5099_RS06565 or ACIN5099_RS17165 | -
Glycerophosphodiester phosphodiesterase (Glycerophosphoglycerol) | Glycerophosphoglycerol + H2O -> Glycerol 3-phosphate + Glycerol + H+ | cytosol | 3.1.4.46 | ACIN5099_RS21580 or ACIN5099_RS16810 or ACIN5099_RS12230 | -
Lysophospholipase L1 (2-acylglycerophosphoglycerol, n-C14:0) | 1-Acyl-sn-glycero-3-phosphoglycerol (n-C14:0) + H2O -> Glycerophosphoglycerol + H+ + tetradecanoate (n-C14:0) | cytosol | 3.1.1.5 | ACIN5099_RS15480 or ACIN5099_RS17370 or ACIN5099_RS17165 or ACIN5099_RS06565 | -
Lysophospholipase L1 (2-acylglycerophosphoglycerol, n-C14:1) | 1-Acyl-sn-glycero-3-phosphoglycerol (n-C14:1) + H2O -> Glycerophosphoglycerol + H+ + tetradecenoate (n-C14:1) | cytosol | 3.1.1.5 | ACIN5099_RS06565 or ACIN5099_RS17165 or ACIN5099_RS17370 or ACIN5099_RS15480 | -
Lysophospholipase L1 (2-acylglycerophosphoglycerol, n-C16:0) | 1-Acyl-sn-glycero-3-phosphoglycerol (n-C16:0) + H2O -> Glycerophosphoglycerol + H+ + Hexadecanoate (n-C16:0) | cytosol | 3.1.1.5 | ACIN5099_RS17370 or ACIN5099_RS15480 or ACIN5099_RS06565 or ACIN5099_RS17165 | -
Lysophospholipase L1 (2-acylglycerophosphoglycerol, n-C16:1) | 1-Acyl-sn-glycero-3-phosphoglycerol (n-C16:1) + H2O -> Glycerophosphoglycerol + H+ + Hexadecenoate (n-C16:1) | cytosol | 3.1.1.5 | ACIN5099_RS17370 or ACIN5099_RS15480 or ACIN5099_RS06565 or ACIN5099_RS17165 | -
Lysophospholipase L1 (2-acylglycerophosphoglycerol, n-C18:0) | 1-Acyl-sn-glycero-3-phosphoglycerol (n-C18:0) + H2O -> Glycerophosphoglycerol + H+ + octadecanoate (n-C18:0) | cytosol | 3.1.1.5 | ACIN5099_RS17165 or ACIN5099_RS06565 or ACIN5099_RS17370 or ACIN5099_RS15480 | -
Lysophospholipase L1 (2-acylglycerophosphoglycerol, n-C18:1) | 1-Acyl-sn-glycero-3-phosphoglycerol (n-C18:1) + H2O -> Glycerophosphoglycerol + H+ + octadecenoate (n-C18:1) | cytosol | 3.1.1.5 | ACIN5099_RS17370 or ACIN5099_RS15480 or ACIN5099_RS06565 or ACIN5099_RS17165 | -
Lysophospholipase L2 (2-acylglycerophosphotidate, n-C12:0) | 2-dodecanoyl-sn-glycerol 3-phosphate + H2O -> laurate + Glycerol 3-phosphate + 2 H+ | cytosol | 3.1.1.5 | ACIN5099_RS06565 or ACIN5099_RS17165 or ACIN5099_RS17370 or ACIN5099_RS15480 | -
Lysophospholipase L2 (2-acylglycerophosphotidate, n-C14:0) | 2-tetradecanoyl-sn-glycerol 3-phosphate + H2O -> Glycerol 3-phosphate + 2 H+ + tetradecanoate (n-C14:0) | cytosol | 3.1.1.5 | ACIN5099_RS17370 or ACIN5099_RS15480 or ACIN5099_RS06565 or ACIN5099_RS17165 | -
Lysophospholipase L2 (2-acylglycerophosphotidate, n-C14:1) | 2-tetradec-7-enoyl-sn-glycerol 3-phosphate + H2O -> Glycerol 3-phosphate + 2 H+ + tetradecenoate (n-C14:1) | cytosol | 3.1.1.5 | ACIN5099_RS15480 or ACIN5099_RS17370 or ACIN5099_RS17165 or ACIN5099_RS06565 | -
Lysophospholipase L2 (2-acylglycerophosphotidate, n-C16:0) | 2-hexadecanoyl-sn-glycerol 3-phosphate + H2O -> Glycerol 3-phosphate + 2 H+ + Hexadecanoate (n-C16:0) | cytosol | 3.1.1.5 | ACIN5099_RS17165 or ACIN5099_RS06565 or ACIN5099_RS15480 or ACIN5099_RS17370 | -
Lysophospholipase L2 (2-acylglycerophosphotidate, n-C16:1) | 2-hexadec-9-enoyl-sn-glycerol 3-phosphate + H2O -> Glycerol 3-phosphate + 2 H+ + Hexadecenoate (n-C16:1) | cytosol | 3.1.1.5 | ACIN5099_RS17165 or ACIN5099_RS06565 or ACIN5099_RS17370 or ACIN5099_RS15480 | -
Lysophospholipase L2 (2-acylglycerophosphotidate, n-C18:0) | 2-octadecanoyl-sn-glycerol 3-phosphate + H2O -> Glycerol 3-phosphate + 2 H+ + octadecanoate (n-C18:0) | cytosol | 3.1.1.5 | ACIN5099_RS15480 or ACIN5099_RS17370 or ACIN5099_RS06565 or ACIN5099_RS17165 | -
Lysophospholipase L2 (2-acylglycerophosphotidate, n-C18:1) | 2-octadec-11-enoyl-sn-glycerol 3-phosphate + H2O -> Glycerol 3-phosphate + 2 H+ + octadecenoate (n-C18:1) | cytosol | 3.1.1.5 | ACIN5099_RS15480 or ACIN5099_RS17370 or ACIN5099_RS06565 or ACIN5099_RS17165 | -
Lysophospholipase L2 (2-acylglycerophosphoethanolamine, n-C12:0) | 2-Acyl-sn-glycero-3-phosphoethanolamine (n-C12:0) + H2O -> laurate + sn-Glycero-3-phosphoethanolamine + H+ | cytosol | 3.1.1.5 | ACIN5099_RS17165 or ACIN5099_RS06565 or ACIN5099_RS15480 or ACIN5099_RS17370 | -
Lysophospholipase L2 (2-acylglycerophosphoethanolamine, n-C14:0) | 2-Acyl-sn-glycero-3-phosphoethanolamine (n-C14:0) + H2O -> sn-Glycero-3-phosphoethanolamine + H+ + tetradecanoate (n-C14:0) | cytosol | 3.1.1.5 | ACIN5099_RS17370 or ACIN5099_RS15480 or ACIN5099_RS06565 or ACIN5099_RS17165 | -
Lysophospholipase L2 (2-acylglycerophosphoethanolamine, n-C14:1) | 2-Acyl-sn-glycero-3-phosphoethanolamine (n-C14:1) + H2O -> sn-Glycero-3-phosphoethanolamine + H+ + tetradecenoate (n-C14:1) | cytosol | 3.1.1.5 | ACIN5099_RS15480 or ACIN5099_RS17370 or ACIN5099_RS06565 or ACIN5099_RS17165 | -
Lysophospholipase L2 (2-acylglycerophosphoethanolamine, n-C16:0) | 2-Acyl-sn-glycero-3-phosphoethanolamine (n-C16:0) + H2O -> sn-Glycero-3-phosphoethanolamine + H+ + Hexadecanoate (n-C16:0) | cytosol | 3.1.1.5 | ACIN5099_RS17165 or ACIN5099_RS06565 or ACIN5099_RS15480 or ACIN5099_RS17370 | -
Lysophospholipase L2 (2-acylglycerophosphoethanolamine, n-C16:1) | 2-Acyl-sn-glycero-3-phosphoethanolamine (n-C16:1) + H2O -> sn-Glycero-3-phosphoethanolamine + H+ + Hexadecenoate (n-C16:1) | cytosol | 3.1.1.5 | ACIN5099_RS17165 or ACIN5099_RS06565 or ACIN5099_RS15480 or ACIN5099_RS17370 | -
Lysophospholipase L2 (2-acylglycerophosphoethanolamine, n-C18:0) | 2-Acyl-sn-glycero-3-phosphoethanolamine (n-C18:0) + H2O -> sn-Glycero-3-phosphoethanolamine + H+ + octadecanoate (n-C18:0) | cytosol | 3.1.1.5 | ACIN5099_RS15480 or ACIN5099_RS17370 or ACIN5099_RS06565 or ACIN5099_RS17165 | -
Lysophospholipase L2 (2-acylglycerophosphoethanolamine, n-C18:1) | 2-Acyl-sn-glycero-3-phosphoethanolamine (n-C18:1) + H2O -> sn-Glycero-3-phosphoethanolamine + H+ + octadecenoate (n-C18:1) | cytosol | 3.1.1.5 | ACIN5099_RS17165 or ACIN5099_RS06565 or ACIN5099_RS17370 or ACIN5099_RS15480 | -
Lysophospholipase L2 (2-acylglycerophosphoglycerol, n-C12:0) | 2-Acyl-sn-glycero-3-phosphoglycerol (n-C12:0) + H2O -> laurate + Glycerophosphoglycerol + H+ | cytosol | 3.1.1.5 | ACIN5099_RS06565 or ACIN5099_RS17165 or ACIN5099_RS17370 or ACIN5099_RS15480 | -
Lysophospholipase L2 (2-acylglycerophosphoglycerol, n-C14:0) | 2-Acyl-sn-glycero-3-phosphoglycerol (n-C14:0) + H2O -> Glycerophosphoglycerol + H+ + tetradecanoate (n-C14:0) | cytosol | 3.1.1.5 | ACIN5099_RS15480 or ACIN5099_RS17370 or ACIN5099_RS17165 or ACIN5099_RS06565 | -
Lysophospholipase L2 (2-acylglycerophosphoglycerol, n-C14:1) | 2-Acyl-sn-glycero-3-phosphoglycerol (n-C14:1) + H2O -> Glycerophosphoglycerol + H+ + tetradecenoate (n-C14:1) | cytosol | 3.1.1.5 | ACIN5099_RS17165 or ACIN5099_RS06565 or ACIN5099_RS17370 or ACIN5099_RS15480 | -
Lysophospholipase L2 (2-acylglycerophosphoglycerol, n-C16:0) | 2-Acyl-sn-glycero-3-phosphoglycerol (n-C16:0) + H2O -> Glycerophosphoglycerol + H+ + Hexadecanoate (n-C16:0) | cytosol | 3.1.1.5 | ACIN5099_RS17370 or ACIN5099_RS15480 or ACIN5099_RS17165 or ACIN5099_RS06565 | -
Lysophospholipase L2 (2-acylglycerophosphoglycerol, n-C16:1) | 2-Acyl-sn-glycero-3-phosphoglycerol (n-C16:1) + H2O -> Glycerophosphoglycerol + H+ + Hexadecenoate (n-C16:1) | cytosol | 3.1.1.5 | ACIN5099_RS06565 or ACIN5099_RS17165 or ACIN5099_RS15480 or ACIN5099_RS17370 | -
Lysophospholipase L2 (2-acylglycerophosphoglycerol, n-C18:0) | 2-Acyl-sn-glycero-3-phosphoglycerol (n-C18:0) + H2O -> Glycerophosphoglycerol + H+ + octadecanoate (n-C18:0) | cytosol | 3.1.1.5 | ACIN5099_RS15480 or ACIN5099_RS17370 or ACIN5099_RS06565 or ACIN5099_RS17165 | -
Lysophospholipase L2 (2-acylglycerophosphoglycerol, n-C18:1) | 2-Acyl-sn-glycero-3-phosphoglycerol (n-C18:1) + H2O -> Glycerophosphoglycerol + H+ + octadecenoate (n-C18:1) | cytosol | 3.1.1.5 | ACIN5099_RS15480 or ACIN5099_RS17370 or ACIN5099_RS17165 or ACIN5099_RS06565 | -

Subsystem: Glycerophospholipid metabolism